L-alanine biosynthesis I in an organism or community that the file does not name
Subsystem of BP (cumbof/muODE), a genome-scale metabolic model of an organism or community that the file does not name. It holds 4 reactions and 2 genes.

1. L-Leucine:2-oxoglutarate aminotransferase, EC 2.6.1.42
   2-Oxoglutarate + L-Leucine <=> L-Glutamate + 4MOP  (cytosol)
   Genes: ABXX02000003_1_161

2. L-Valine:2-oxoglutarate aminotransferase, EC 2.6.1.42
   2-Oxoglutarate + L-Valine <=> L-Glutamate + 3-Methyl-2-oxobutanoate  (cytosol)
   Genes: ABXX02000003_1_161

3. L-Isoleucine:2-oxoglutarate aminotransferase, EC 2.6.1.42
   2-Oxoglutarate + L-Isoleucine <=> L-Glutamate + 3MOP  (cytosol)
   Genes: ABXX02000003_1_161

4. L-Valine:pyruvate aminotransferase, EC 2.6.1.66
   Pyruvate + L-Valine <=> L-Alanine + 3-Methyl-2-oxobutanoate  (cytosol)
   Genes: ABXX02000002_1_239